SRR9274985.asm1 (Gibbons-Lab/2021_microbiome_course_data): Sterol Biosynthesis
Organism: an organism or community that the file does not name
4 reactions and 1 gene.
The model file names no subsystems; reactions are grouped by the subsystem or pathway that their identifiers have in BiGG, VMH, KEGG or MetaCyc, so a group may be only a fragment of its pathway.

reaction | equation | compartment | EC | gene rule | PMID
HMGCOAR: Hydroxymethylglutaryl CoA reductase | CoA + R Mevalonate + 2 NADP+ ⇌ 2 H+ + Hydroxymethylglutaryl CoA + 2 NADPH | cytosol | 1.1.1.34 | - | -
MEVK1: Mevalonate kinase  atp | ATP + R Mevalonate → R 5 Phosphomevalonate + ADP + H+ | cytosol | 2.7.1.36 | k141_80_76 | -
PMEVK: Phosphomevalonate kinase | R 5 Phosphomevalonate + ATP → R 5 Diphosphomevalonate + ADP | cytosol | 2.7.4.2 | - | -
DPMVD: Diphosphomevalonate decarboxylase | R 5 Diphosphomevalonate + ATP → ADP + CO2 + Isopentenyl diphosphate + Phosphate | cytosol | 4.1.1.33 | - | -